Glyoxylate and dicarboxylate metabolism in Brevibacillus brevis NBRC 100599
Subsystem of AGORA2 Brevibacillus brevis NBRC 100599, a genome-scale metabolic model of Brevibacillus brevis NBRC 100599, version 2.01. It holds 14 reactions and 22 genes.

- Formate + Nicotinamide adenine dinucleotide -> Carbon dioxide + Nicotinamide adenine dinucleotide - reduced in the cytosol. Formate Dehydrogenase (EC 1.2.1.2), encoded by g.1051.peg.774 or g.1051.peg.1733 or g.1051.peg.374. Rhea 15988; KEGG R00519; MetaNetX MNXR99475.
- Carbon dioxide + glycolaldehyde -> proton + 3-hydroxypyruvate in the cytosol. Glycoaldehyde:CO2 ligase (EC 4.1.1.40), encoded by g.1051.peg.3412. MetaNetX MNXR3013.
- Coenzyme A + proton + L-malate <-> Acetyl-CoA + glyoxylate + Water in the cytosol. Glyoxylate synthase, reversible (EC 2.3.3.9), encoded by 358681.3.21_44.peg. MetaNetX MNXR3388.
- glyoxylate + Water + Nicotinamide adenine dinucleotide -> 2 proton + Nicotinamide adenine dinucleotide - reduced + oxalate(2-) in the cytosol. Glyoxylate Oxidase, encoded by g.1051.peg.3927 or g.1051.peg.5056 or g.1051.peg.2317 or g.1051.peg.3538 or g.1051.peg.2096 or g.1051.peg.1909 or g.1051.peg.5671 or g.1051.peg.5066 or g.1051.peg.4097 or g.1051.peg.4944. MetaNetX MNXR100304.
- glyoxylate + proton + Nicotinamide adenine dinucleotide - reduced -> glycolate + Nicotinamide adenine dinucleotide in the cytosol. Glycolate dehydrogenase (NAD) (EC 1.1.1.26), encoded by (g.1051.peg.4244 and g.1051.peg.4244) or g.1051.peg.4244. MetaNetX MNXR2759.
- glycolate + O2 -> glyoxylate + Hydrogen peroxide in the cytosol. Glycolate oxidase (EC 1.1.3.15), encoded by unknown gene and g.1051.peg.540. Rhea 25314; KEGG R00475; MetaNetX MNXR100338.
- glyoxylate + proton + Nicotinamide adenine dinucleotide phosphate - reduced -> glycolate + Nicotinamide adenine dinucleotide phosphate in the cytosol. Glycolate Dehydrogenase (NADP) (EC 1.1.1.79), encoded by g.1051.peg.4244 and g.1051.peg.4244. Rhea 10995; KEGG R00465; MetaNetX MNXR100332.
- glycolate + Ubiquinone-8 -> glyoxylate + Ubiquinol-8 in the cytosol. Glycolate oxidase (EC 1.1.3.15), encoded by g.1051.peg.540 and unknown gene and g.1051.peg.487. MetaNetX MNXR55600.
- glycolate + Menaquinone 8 -> glyoxylate + Menaquinol 8 in the cytosol. Glycolate oxidase (EC 1.1.3.15), encoded by g.1051.peg.487 and unknown gene and g.1051.peg.540. MetaNetX MNXR69173.
- 2-Demethylmenaquinone 8 + glycolate -> 2-Demethylmenaquinol 8 + glyoxylate in the cytosol. Glycolate oxidase (EC 1.1.3.15), encoded by g.1051.peg.540 and unknown gene and g.1051.peg.487. MetaNetX MNXR69174.
- 2-phosphonatoglycolate(3-) + Water -> glycolate + hydrogenphosphate in the cytosol. Phosphoglycolate Phosphatase (EC 3.1.3.18), encoded by g.1051.peg.4813. MetaNetX MNXR4193.
- proton + L-tartrate <-> Carbon dioxide + D-glycerate in the cytosol. (R,R)-tartrate carboxy-lyase (D-glycerate-forming) (EC 4.1.1.73), encoded by g.1051.peg.2968 or g.1051.peg.2669. MetaNetX MNXR93735.
- 2-Hydroxy-3-oxopropanoate + proton + Nicotinamide adenine dinucleotide phosphate - reduced <-> D-glycerate + Nicotinamide adenine dinucleotide phosphate in the cytosol. tartronate semialdehyde reductase, NADP (EC 1.1.1.60), encoded by g.1051.peg.3954 or g.1051.peg.3954. MetaNetX MNXR6034.
- 2-Hydroxy-3-oxopropanoate + proton + Nicotinamide adenine dinucleotide - reduced -> D-glycerate + Nicotinamide adenine dinucleotide in the cytosol. tartronate semialdehyde reductase irreversible, encoded by g.1051.peg.3954 or g.1051.peg.3954.

Genes: g.1051.peg.774, g.1051.peg.1733, g.1051.peg.374, g.1051.peg.3412, g.1051.peg.3927, g.1051.peg.5056, g.1051.peg.2317, g.1051.peg.3538, g.1051.peg.2096, g.1051.peg.1909, g.1051.peg.5671, g.1051.peg.5066, g.1051.peg.4097, g.1051.peg.4944, 358681.3.21_44.peg, g.1051.peg.4244, g.1051.peg.540, g.1051.peg.487, g.1051.peg.4813, g.1051.peg.2968, g.1051.peg.2669, g.1051.peg.3954